# 2-Oxocarboxylic acid metabolism - Microbacterium suwonense
KEGG pathway msuw01210
Organism: Microbacterium suwonense (Prokaryotes > Bacteria > Actinomycetota > Microbacterium)
Genes are placed on KEGG's reference pathway by orthology. The organism may not use every step.
Class: Pathway map

Valine/isoleucine biosynthesis, pyruvate => valine / 2-oxobutanoate => isoleucine (module M00019, complete in this genome)
1. Pyruvate => (S)-2-Acetolactate. (S)-2-Acetolactate + CO2 <=> 2 Pyruvate (R00226, EC 2.2.1.6). Catalysed by acetolactate synthase I/II/III large subunit: GCM10025863_11370; acetolactate synthase I/III small subunit: ilvH (GCM10025863_11350).
2. (S)-2-Acetolactate <=> 3-Hydroxy-3-methyl-2-oxobutanoic acid (R05071, EC 1.1.1.86). Catalysed by ketol-acid reductoisomerase: ilvC (GCM10025863_11340).
3. 3-Hydroxy-3-methyl-2-oxobutanoic acid => (R)-2,3-Dihydroxy-3-methylbutanoate. (R)-2,3-Dihydroxy-3-methylbutanoate + NADP+ <=> 3-Hydroxy-3-methyl-2-oxobutanoic acid + NADPH + H+ (R04440, EC 1.1.1.86). Catalysed by ketol-acid reductoisomerase: ilvC.
Alternative to steps 2-3: (S)-2-Acetolactate => (R)-2,3-Dihydroxy-3-methylbutanoate. (R)-2,3-Dihydroxy-3-methylbutanoate + NADP+ <=> (S)-2-Acetolactate + NADPH + H+ (R04439, EC 1.1.1.86). Catalysed by ketol-acid reductoisomerase: ilvC.
4. (R)-2,3-Dihydroxy-3-methylbutanoate => 3-Methyl-2-oxobutanoic acid. (R)-2,3-Dihydroxy-3-methylbutanoate <=> 3-Methyl-2-oxobutanoic acid + H2O (R04441, EC 4.2.1.9). Catalysed by dihydroxy-acid dehydratase: ilvD (GCM10025863_11380).
5. 3-Methyl-2-oxobutanoic acid <=> L-Valine. L-Valine + 2-Oxoglutarate <=> 3-Methyl-2-oxobutanoic acid + L-Glutamate (R01214, EC 2.6.1.42). Catalysed by branched-chain amino acid aminotransferase: ilvE (GCM10025863_11170).
6. New starting compound: 2-Oxobutanoate => (S)-2-Aceto-2-hydroxybutanoate. Pyruvate + 2-Oxobutanoate <=> (S)-2-Aceto-2-hydroxybutanoate + CO2 (R08648, EC 2.2.1.6). Catalysed by acetolactate synthase I/II/III large subunit: GCM10025863_11370; acetolactate synthase I/III small subunit: ilvH.
7. (S)-2-Aceto-2-hydroxybutanoate <=> (R)-3-Hydroxy-3-methyl-2-oxopentanoate (R05069, EC 1.1.1.86). Catalysed by ketol-acid reductoisomerase: ilvC.
8. (R)-3-Hydroxy-3-methyl-2-oxopentanoate => (R)-2,3-Dihydroxy-3-methylpentanoate. (R)-2,3-Dihydroxy-3-methylpentanoate + NADP+ <=> (R)-3-Hydroxy-3-methyl-2-oxopentanoate + NADPH + H+ (R05068, EC 1.1.1.86). Catalysed by ketol-acid reductoisomerase: ilvC.
9. (R)-2,3-Dihydroxy-3-methylpentanoate => (S)-3-Methyl-2-oxopentanoic acid. (R)-2,3-Dihydroxy-3-methylpentanoate <=> (S)-3-Methyl-2-oxopentanoic acid + H2O (R05070, EC 4.2.1.9). Catalysed by dihydroxy-acid dehydratase: ilvD.
10. (S)-3-Methyl-2-oxopentanoic acid <=> L-Isoleucine. L-Isoleucine + 2-Oxoglutarate <=> (S)-3-Methyl-2-oxopentanoic acid + L-Glutamate (R02199, EC 2.6.1.42). Catalysed by branched-chain amino acid aminotransferase: ilvE.

Citrate cycle, first carbon oxidation, oxaloacetate => 2-oxoglutarate (module M00010, complete in this genome)
1. Oxaloacetate + Acetyl-CoA => Citrate. Citrate + CoA <=> Acetyl-CoA + H2O + Oxaloacetate (R00351, EC 2.3.3.1, 2.3.3.5). Catalysed by citrate synthase: gltA (GCM10025863_14800); 2-methylcitrate synthase: GCM10025863_29260.
2. Citrate => Isocitrate. Citrate <=> cis-Aconitate + H2O (R01325, EC 4.2.1.3). Catalysed by aconitate hydratase A / 2-methylisocitrate dehydratase: GCM10025863_08170. Then: Isocitrate <=> cis-Aconitate + H2O (R01900, EC 4.2.1.3). Catalysed by aconitate hydratase A / 2-methylisocitrate dehydratase: GCM10025863_08170. Alternatively: Citrate <=> Isocitrate (R01324, EC 4.2.1.3). Catalysed by aconitate hydratase A / 2-methylisocitrate dehydratase: GCM10025863_08170.
3. Isocitrate => 2-Oxoglutarate. Isocitrate + NADP+ <=> Oxalosuccinate + NADPH + H+ (R01899, EC 1.1.1.42). Catalysed by isocitrate dehydrogenase: GCM10025863_16830. Then: Oxalosuccinate <=> 2-Oxoglutarate + CO2 (R00268, EC 1.1.1.42). Catalysed by isocitrate dehydrogenase: GCM10025863_16830. Alternatively: Isocitrate + NADP+ <=> 2-Oxoglutarate + CO2 + NADPH + H+ (R00267, EC 1.1.1.42). Catalysed by isocitrate dehydrogenase: GCM10025863_16830.

Ornithine biosynthesis, glutamate => ornithine (module M00028, complete in this genome)
1. L-Glutamate => N-Acetyl-L-glutamate. Acetyl-CoA + L-Glutamate <=> CoA + N-Acetyl-L-glutamate (R00259, EC 2.3.1.1). Catalysed by glutamate N-acetyltransferase / amino-acid N-acetyltransferase: argJ (GCM10025863_04290).
2. N-Acetyl-L-glutamate => N-Acetyl-L-glutamate 5-phosphate. ATP + N-Acetyl-L-glutamate <=> ADP + N-Acetyl-L-glutamate 5-phosphate (R02649, EC 2.7.2.8). Catalysed by acetylglutamate kinase: GCM10025863_04310.
3. N-Acetyl-L-glutamate 5-phosphate => N-Acetyl-L-glutamate 5-semialdehyde. N-Acetyl-L-glutamate 5-semialdehyde + Orthophosphate + NADP+ <=> N-Acetyl-L-glutamate 5-phosphate + NADPH + H+ (R03443, EC 1.2.1.38). Catalysed by N-acetyl-gamma-glutamyl-phosphate reductase: argC (GCM10025863_04280).
4. N-Acetyl-L-glutamate 5-semialdehyde => N-Acetylornithine. N-Acetylornithine + 2-Oxoglutarate <=> N-Acetyl-L-glutamate 5-semialdehyde + L-Glutamate (R02283, EC 2.6.1.11). Catalysed by acetylornithine/N-succinyldiaminopimelate aminotransferase: argD (GCM10025863_04320).
5. N-Acetylornithine => L-Ornithine. N-Acetylornithine + L-Glutamate <=> L-Ornithine + N-Acetyl-L-glutamate (R02282, EC 2.3.1.35). Catalysed by glutamate N-acetyltransferase / amino-acid N-acetyltransferase: argJ.

Leucine biosynthesis, 2-oxoisovalerate => 2-oxoisocaproate (module M00432, complete in this genome)
1. 3-Methyl-2-oxobutanoic acid + Acetyl-CoA => alpha-Isopropylmalate. alpha-Isopropylmalate + CoA <=> Acetyl-CoA + 3-Methyl-2-oxobutanoic acid + H2O (R01213, EC 2.3.3.13). Catalysed by 2-isopropylmalate synthase: GCM10025863_06700.
2. alpha-Isopropylmalate => (2R,3S)-3-Isopropylmalate. alpha-Isopropylmalate <=> 2-Isopropylmaleate + H2O (R03968, EC 4.2.1.33). Catalysed by 3-isopropylmalate/(R)-2-methylmalate dehydratase large subunit: leuC (GCM10025863_10870); 3-isopropylmalate/(R)-2-methylmalate dehydratase small subunit: leuD (GCM10025863_10860). Then: (2R,3S)-3-Isopropylmalate <=> 2-Isopropylmaleate + H2O (R04001, EC 4.2.1.33). Catalysed by 3-isopropylmalate/(R)-2-methylmalate dehydratase large subunit: leuC; 3-isopropylmalate/(R)-2-methylmalate dehydratase small subunit: leuD.
3. (2R,3S)-3-Isopropylmalate => 4-Methyl-2-oxopentanoate. (2R,3S)-3-Isopropylmalate + NAD+ <=> (2S)-2-Isopropyl-3-oxosuccinate + NADH + H+ (R04426, EC 1.1.1.85). Catalysed by 3-isopropylmalate dehydrogenase: leuB (GCM10025863_11180). Then: 4-Methyl-2-oxopentanoate + CO2 <=> (2S)-2-Isopropyl-3-oxosuccinate (R01652). Non-enzymatic.

Isoleucine biosynthesis, pyruvate => 2-oxobutanoate (module M00535, partly present)
1. Pyruvate => (R)-2-Methylmalate. Reaction R07399. No gene is listed for this step.
2. (R)-2-Methylmalate => 2-Methylmaleate. (R)-2-Methylmalate <=> 2-Methylmaleate + H2O (R03896, EC 4.2.1.35). Catalysed by 3-isopropylmalate/(R)-2-methylmalate dehydratase large subunit: leuC; 3-isopropylmalate/(R)-2-methylmalate dehydratase small subunit: leuD.
3. 2-Methylmaleate => D-erythro-3-Methylmalate. 2-Methylmaleate + H2O <=> D-erythro-3-Methylmalate (R03898, EC 4.2.1.35). Catalysed by 3-isopropylmalate/(R)-2-methylmalate dehydratase large subunit: leuC; 3-isopropylmalate/(R)-2-methylmalate dehydratase small subunit: leuD.
4. D-erythro-3-Methylmalate => 2-Oxobutanoate. 2-Oxobutanoate + CO2 + NADH + H+ <=> D-erythro-3-Methylmalate + NAD+ (R00994, EC 1.1.1.85). Catalysed by 3-isopropylmalate dehydrogenase: leuB.

Further reactions
L-Aspartate => 4-Phospho-L-aspartate. ATP + L-Aspartate <=> ADP + 4-Phospho-L-aspartate (R00480, EC 2.7.2.4). Catalysed by aspartate kinase: GCM10025863_00830.
4-Phospho-L-aspartate => L-Aspartate 4-semialdehyde. L-Aspartate 4-semialdehyde + Orthophosphate + NADP+ <=> 4-Phospho-L-aspartate + NADPH + H+ (R02291, EC 1.2.1.11). Catalysed by aspartate-semialdehyde dehydrogenase: asd (GCM10025863_00860).
2-Oxoglutarate <=> L-Glutamate. L-Alanine + 2-Oxoglutarate <=> Pyruvate + L-Glutamate (R00258, EC 2.6.1.2). Catalysed by alanine-synthesizing transaminase: GCM10025863_13460.
Links 2-Oxoglutarate + L-Phenylalanine and L-Glutamate + Phenylpyruvate. L-Phenylalanine + 2-Oxoglutarate <=> Phenylpyruvate + L-Glutamate (R00694, EC 2.6.1.1). Catalysed by aspartate aminotransferase: GCM10025863_32630.
Links 2-Oxoglutarate + L-Tyrosine and L-Glutamate + 3-(4-Hydroxyphenyl)pyruvate. L-Tyrosine + 2-Oxoglutarate <=> 3-(4-Hydroxyphenyl)pyruvate + L-Glutamate (R00734, EC 2.6.1.1). Catalysed by aspartate aminotransferase: GCM10025863_32630.
2-Oxoglutarate => Succinyl-CoA. 2-Oxoglutarate + CoA + NAD+ <=> Succinyl-CoA + CO2 + NADH + H+ (R08549, EC 1.2.1.105). Catalysed by dihydrolipoyl dehydrogenase: GCM10025863_04880, pdhD (GCM10025863_07920); multifunctional 2-oxoglutarate metabolism enzyme: kgd (GCM10025863_13310).
2-Oxoadipate => Glutaryl-CoA. 2-Oxoadipate + CoA + NAD+ <=> Glutaryl-CoA + CO2 + NADH + H+ (R01933, EC 1.2.1.-). Catalysed by dihydrolipoyl dehydrogenase: GCM10025863_04880, pdhD.
Pyruvate => Acetyl-CoA. Pyruvate + CoA + NAD+ <=> Acetyl-CoA + CO2 + NADH + H+ (R00209, EC 1.2.1.104). Catalysed by pyruvate dehydrogenase E1 component: GCM10025863_07630; dihydrolipoyl dehydrogenase: GCM10025863_04880, pdhD; pyruvate dehydrogenase E2 component (dihydrolipoyllysine-residue acetyltransferase): GCM10025863_07910.
3-Methyl-2-oxobutanoic acid => 2-Methylpropanoyl-CoA. 3-Methyl-2-oxobutanoic acid + CoA + NAD+ <=> 2-Methylpropanoyl-CoA + CO2 + NADH + H+ (R01210, EC 1.2.1.25). Catalysed by 2-oxoisovalerate dehydrogenase E1 component subunit alpha: GCM10025863_09770, pdhA (GCM10025863_16160), GCM10025863_26840; 2-oxoisovalerate dehydrogenase E1 component subunit beta: GCM10025863_09750, GCM10025863_16170, GCM10025863_26850; dihydrolipoyl dehydrogenase: GCM10025863_04880, pdhD; 2-oxoisovalerate dehydrogenase E2 component (dihydrolipoyl transacylase): GCM10025863_09740, GCM10025863_16180, GCM10025863_26860.
2-Oxobutanoate <=> (S)-2-Aminobutanoate. (S)-2-Aminobutanoate + 2-Oxoglutarate <=> 2-Oxobutanoate + L-Glutamate (R10991, EC 2.6.1.42). Catalysed by branched-chain amino acid aminotransferase: ilvE.
(S)-3-Methyl-2-oxopentanoic acid => (S)-2-Methylbutanoyl-CoA. (S)-3-Methyl-2-oxopentanoic acid + CoA + NAD+ <=> (S)-2-Methylbutanoyl-CoA + CO2 + NADH + H+ (R03171, EC 1.2.1.25). Catalysed by 2-oxoisovalerate dehydrogenase E1 component subunit alpha: GCM10025863_09770, pdhA, GCM10025863_26840; 2-oxoisovalerate dehydrogenase E1 component subunit beta: GCM10025863_09750, GCM10025863_16170, GCM10025863_26850; dihydrolipoyl dehydrogenase: GCM10025863_04880, pdhD; 2-oxoisovalerate dehydrogenase E2 component (dihydrolipoyl transacylase): GCM10025863_09740, GCM10025863_16180, GCM10025863_26860.
Oxaloacetate <=> L-Aspartate. L-Aspartate + 2-Oxoglutarate <=> Oxaloacetate + L-Glutamate (R00355, EC 2.6.1.1). Catalysed by aspartate aminotransferase: GCM10025863_32630.
alpha-Isopropylmalate => (2R,3S)-3-Isopropylmalate. (2R,3S)-3-Isopropylmalate <=> alpha-Isopropylmalate (R10170, EC 4.2.1.33). Catalysed by 3-isopropylmalate/(R)-2-methylmalate dehydratase large subunit: leuC; 3-isopropylmalate/(R)-2-methylmalate dehydratase small subunit: leuD.
(2R,3S)-3-Isopropylmalate => 4-Methyl-2-oxopentanoate. (2R,3S)-3-Isopropylmalate + NAD+ <=> 4-Methyl-2-oxopentanoate + CO2 + NADH + H+ (R10052, EC 1.1.1.85). Catalysed by 3-isopropylmalate dehydrogenase: leuB.
4-Methyl-2-oxopentanoate <=> L-Leucine. L-Leucine + 2-Oxoglutarate <=> 4-Methyl-2-oxopentanoate + L-Glutamate (R01090, EC 2.6.1.42). Catalysed by branched-chain amino acid aminotransferase: ilvE.
4-Methyl-2-oxopentanoate => 3-Methylbutanoyl-CoA. 4-Methyl-2-oxopentanoate + CoA + NAD+ <=> 3-Methylbutanoyl-CoA + CO2 + NADH + H+ (R01651, EC 1.2.1.25). Catalysed by 2-oxoisovalerate dehydrogenase E1 component subunit alpha: GCM10025863_09770, pdhA, GCM10025863_26840; 2-oxoisovalerate dehydrogenase E1 component subunit beta: GCM10025863_09750, GCM10025863_16170, GCM10025863_26850; dihydrolipoyl dehydrogenase: GCM10025863_04880, pdhD; 2-oxoisovalerate dehydrogenase E2 component (dihydrolipoyl transacylase): GCM10025863_09740, GCM10025863_16180, GCM10025863_26860.
2-(2'-Methylthio)ethylmalic acid <=> 3-(2'-Methylthio)ethylmalic acid (R08620, EC 4.2.1.170). Catalysed by 3-isopropylmalate/(R)-2-methylmalate dehydratase large subunit: leuC.
Links 2-Oxo-5-methylthiopentanoic acid and Homomethionine. 2-Oxo-5-methylthiopentanoic acid + L-Amino acid <=> Homomethionine + 2-Oxo acid (R08622, EC 2.6.1.-). Catalysed by branched-chain amino acid aminotransferase: ilvE.
2-(3'-Methylthio)propylmalic acid <=> 3-(3'-Methylthio)propylmalic acid (R08624, EC 4.2.1.170). Catalysed by 3-isopropylmalate/(R)-2-methylmalate dehydratase large subunit: leuC.
Links 2-Oxo-6-methylthiohexanoic acid and Dihomomethionine. 2-Oxo-6-methylthiohexanoic acid + L-Amino acid <=> Dihomomethionine + 2-Oxo acid (R08626, EC 2.6.1.-). Catalysed by branched-chain amino acid aminotransferase: ilvE.
2-(4'-Methylthio)butylmalic acid <=> 3-(4'-Methylthio)butylmalic acid (R08628, EC 4.2.1.170). Catalysed by 3-isopropylmalate/(R)-2-methylmalate dehydratase large subunit: leuC.
2-(5'-Methylthio)pentylmalic acid <=> 3-(5'-Methylthio)pentylmalic acid (R08634, EC 4.2.1.170). Catalysed by 3-isopropylmalate/(R)-2-methylmalate dehydratase large subunit: leuC.
2-(6'-Methylthio)hexylmalic acid <=> 3-(6'-Methylthio)hexylmalic acid (R08641, EC 4.2.1.170). Catalysed by 3-isopropylmalate/(R)-2-methylmalate dehydratase large subunit: leuC.
2-(7'-Methylthio)heptylmalic acid <=> 3-(7'-Methylthio)heptylmalic acid (R08645, EC 4.2.1.170). Catalysed by 3-isopropylmalate/(R)-2-methylmalate dehydratase large subunit: leuC.

Modules complete in this genome
Valine/isoleucine biosynthesis, pyruvate => valine / 2-oxobutanoate => isoleucine (M00019)
Ornithine biosynthesis, glutamate => ornithine (M00028)
Citrate cycle, first carbon oxidation, oxaloacetate => 2-oxoglutarate (M00010)
Citrate cycle, second carbon oxidation, 2-oxoglutarate => oxaloacetate (M00011)
Leucine biosynthesis, 2-oxoisovalerate => 2-oxoisocaproate (M00432)
Pyruvate oxidation, pyruvate => acetyl-CoA (M00307)
